Lreu_LR19 (Lactobacillus_reuteri_MM41A_GEM): Nitrogen metabolism
Organism: Limosilactobacillus reuteri
5 reactions and 9 genes.
The model file names no subsystems; reactions are grouped by the subsystem or pathway that their identifiers have in BiGG, VMH, KEGG or MetaCyc, so a group may be only a fragment of its pathway.

1. Allantoinase (ALLTN), EC 3.5.2.5
   Allantoin + H2O -> Allantoate + H+  (cytosol)
   Genes: DKZ27_05155
   Rhea 30819, 30820; MetaNetX MNXR95769

2. Carbamate kinase (CBMKr), EC 2.7.2.2
   ATP + CO2 + Ammonium <-> ADP + Carbamoyl phosphate + 2 H+  (cytosol)
   Genes: LLMG_RS11580_missing or DKZ27_06345
   Rhea 10152, 10153; KEGG R00150; MetaNetX MNXR96482

3. NADH:flavorubredoxin oxidoreductase (NHFRBO), EC 1.7.1.14
   H+ + NADH + 2 Nitric oxide -> H2O + Nitrous oxide + NAD+  (cytosol)
   Genes: DKZ27_08095 and b2710_missing
   Rhea 29607, 29608; KEGG R02492; MetaNetX MNXR101954

4. nitrate reductase NADH (NTRARx)
   H+ [cytosol] + NADH [cytosol] + Nitrate [default] -> H2O [cytosol] + NAD+ [cytosol] + Nitrite [default]
   Genes: DKZ27_05995 and DKZ27_06000 and DKZ27_06005 and DKZ27_06010

5. nitrate reductase NADPH (NTRARy)
   H+ [cytosol] + NADPH [cytosol] + Nitrate [default] -> H2O [cytosol] + NADP+ [cytosol] + Nitrite [default]
   Genes: DKZ27_05995 and DKZ27_06000 and DKZ27_06005 and DKZ27_06010